Path2Models BMID000000142044: Tropane, piperidine and pyridine alkaloid biosynthesis
Organism: Ruthia magnifica subsp. Calyptogena magnifica
2 reactions and 3 genes.
The model assigns no subsystems; reactions are grouped by the KEGG pathway of their KEGG reaction, so a group may be only a fragment of its pathway. Arrows are two-way because the pipeline did not curate directions.

reaction | equation | compartment | EC | gene rule | PMID
MNXR32168_i: L-Phenylalanine:2-oxoglutarate aminotransferase | 2-oxoglutarate + L-phenylalanine <-> keto-phenylpyruvate + L-glutamate | intracellular | 2.6.1.1, 2.6.1.24, 2.6.1.42, 2.6.1.5, 2.6.1.57, 2.6.1.58, 2.6.1.60, 2.6.1.7, 2.6.1.9 | Rmag_0625 or Rmag_0953 or Rmag_0425 | -
MNXR8072_i: L-phenylalanine:pyruvate aminotransferase | pyruvate + L-phenylalanine <-> keto-phenylpyruvate + L-alanine zwitterion | intracellular | 2.6.1.58 | Rmag_0425 or Rmag_0625 or Rmag_0953 | -

Genes: Rmag_0625, Rmag_0953, Rmag_0425